Vancomycin resistance - Helicobacter pylori OK310
KEGG pathway hpyl01502
Organism: Helicobacter pylori OK310 (Prokaryotes > Bacteria > Campylobacterota > Helicobacter)
Genes are placed on KEGG's reference pathway by orthology. The organism may not use every step.
Class: Human Diseases > Drug resistance: antimicrobial

## Genes
  ddl (HPOK310_0608): D-alanyl-alanine synthetase A [K01921; EC 6.3.2.4]
  alr (HPOK310_0891): alanine racemase, biosynthetic [K01775; EC 5.1.1.1]
  murF (HPOK310_0606): D-alanyl-D-alanine-adding enzyme [K01929; EC 6.3.2.10]
  mraY (HPOK310_0833): phospho-N-acetylmuramoyl-pentapeptide-transferase [K01000; EC 2.7.8.13]
  murG (HPOK310_1051): N-acetylglucosaminyl transferase [K02563; EC 2.4.1.227]
